One subsystem of AGORA2 Escherichia coli p0305293 4, a genome-scale metabolic model of Escherichia coli p0305293 4, version 2.01: 15 reactions and 16 genes.

reaction | equation | compartment | EC | gene rule | PMID
5aizc decarboxylase | 5-amino-1-(5-phospho-D-ribosyl)imidazole-4-carboxylate + H+ -> 5-amino-1-(5-phospho-D-ribosyl)imidazole + CO2 | cytosol | 4.1.1.21 | (ECP03052934_RS04720 and ECP03052934_RS04715) or ECP03052934_RS04715 or ECP03052934_RS04720 | -
Adenosine Deaminase | Adenosine + H2O + H+ -> Inosine + Ammonium | cytosol | 3.5.4.4 | ECP03052934_RS11040 | -
Purine-Nucleoside Phosphorylase (Inosine) | Inosine + phosphate <-> Hypoxanthine + alpha-D-Ribose 1-phosphate | cytosol | 2.4.2.1, 2.4.2.15 | ECP03052934_RS26255 | -
Purine-Nucleoside Phosphorylase (Deoxyinosine) | Deoxyinosine + phosphate <-> 2-Deoxy-D-ribose 1-phosphate + Hypoxanthine | cytosol | 2.4.2.1, 2.4.2.4 | ECP03052934_RS26255 | -
Purine-Nucleoside Phosphorylase (Deoxyadenosine) | 2-deoxyadenosine + phosphate <-> 2-Deoxy-D-ribose 1-phosphate + Adenine | cytosol | 2.4.2.1 | ECP03052934_RS26255 | -
Purine-Nucleoside Phosphorylase (Deoxyguanosine) | Deoxyguanosine + phosphate <-> 2-Deoxy-D-ribose 1-phosphate + Guanine | cytosol | 2.4.2.1, 2.4.2.4 | ECP03052934_RS26255 | -
Guanine Deaminase | Guanine + H2O + H+ -> Ammonium + Xanthine | cytosol | 3.5.4.3 | ECP03052934_RS17620 | -
Xanthine phosphoribosyltransferase, reversible | Diphosphate + Xanthosine 5-phosphate <-> 5-Phospho-alpha-D-ribose 1-diphosphate + Xanthine | cytosol | 2.4.2.22, 2.4.2.8 | ECP03052934_RS02740 or ECP03052934_RS03435 | -
Xanthine:NAD+ Oxidoreductase | H2O + NAD+ + Xanthine -> H+ + NADH + Urate | cytosol | 1.17.1.4 | ECP03052934_RS03495 or (ECP03052934_RS17545 and ECP03052934_RS17540 and ECP03052934_RS17535) | -
Purine-Nucleoside Phosphorylase (Guanosine) | Guanosine + phosphate <-> Guanine + alpha-D-Ribose 1-phosphate | cytosol | 2.4.2.1, 2.4.2.15 | ECP03052934_RS26255 | -
adenosine hydrolase | Adenosine + H2O -> Adenine + D-ribose | cytosol | 3.2.2.8 | ECP03052934_RS02255 or ECP03052934_RS13980 | -
allantoinase | Allantoin + H2O -> allantoate + H+ | cytosol | 3.5.2.5 | ECP03052934_RS04665 | -
5-Nucleotidase (IMP) | H2O + IMP -> Inosine + phosphate | cytosol | 3.1.3.5, 3.1.3.99 | ECP03052934_RS04480 | -
ureidoglycolate dehydrogenase | NAD+ + (-)-Ureidoglycolate -> H+ + NADH + Oxalureate | cytosol | 1.1.1.154 | ECP03052934_RS04690 | -
(S)-urdglyc[c]:nad[c]P+ oxidoreductase | NADP+ + (-)-Ureidoglycolate <-> H+ + NADPH + Oxalureate | cytosol | 1.1.1.154 | ECP03052934_RS04690 | -

Subsystem: Purine catabolism